# De Novo Triacylglycerol Biosynthesis TG(20:0/14:0/18:1(9Z)) (SMP0018869, PW019744)

Organism: Homo sapiens
Category: Metabolite Pathway / Metabolic

## Summary
A triglyceride (TG, triacylglycerol, TAG, or triacylglyceride) is an ester derived from glycerol and three fatty acids. Triglycerides are the main constituents of body fat in humans and other animals, as well as vegetable fat. They are also present in the blood to enable the bidirectional transference of adipose fat and blood glucose from the liver, and are a major component of human skin oils. (Wikipedia) De novo biosynthesis of triglycerides is also known as the phosphatidic acid pathway, and it is mainly associated with the liver and adipose tissue. All membrane-localized enzymes are coloured dark green in the image. First, dihydroxyacetone phosphate (or glycerone phosphate) from glycolysis is used by the cytosolic enzyme glycerol-3-phosphate dehydrogenase [NAD(+)] to synthesize sn-glycerol 3-phosphate. Second, the mitochondrial outer membrane enzyme glycerol-3-phosphate acyltransferase esterifies an acyl-group to the sn-1 position of sn-glycerol 3-phosphate to form 1-acyl-sn-glycerol 3-phosphate (lysophosphatidic acid or LPA). The next three steps are localized to the endoplasmic reticulum membrane. The enzyme 1-acyl-sn-glycerol-3-phosphate acyltransferase converts LPA into phosphatidic acid (1,2-diacyl-sn-glycerol 3-phosphate) by esterifying an acyl-group to the sn-2 position of the glycerol backbone. Next, magnesium-dependent phosphatidate phosphatase catalyzes the conversion of phosphatidic acid into diacylglycerol. Last, the enzyme diacylglycerol O-acyltransferase synthesizes triacylglycerol from diacylglycerol and a fatty acyl-CoA.

## Reactions and transport
1. NADH + Dihydroxyacetone phosphate + Hydrogen Ion => NAD + Glycerol 3-phosphate; catalysed by Glycerol-3-phosphate dehydrogenase [NAD(+)], cytoplasmic (GPD1)
2. Eicosanoyl-CoA + Glycerol 3-phosphate => Coenzyme A + LPA(20:0/0:0); catalysed by Glycerol-3-phosphate acyltransferase 1, mitochondrial (GPAM)
3. LPA(20:0/0:0) + Tetradecanoyl-CoA => Coenzyme A + PA(20:0/14:0); catalysed by 1-acyl-sn-glycerol-3-phosphate acyltransferase alpha (AGPAT1)
4. Water + PA(20:0/14:0) => DG(20:0/14:0/0:0) + Phosphate; catalysed by Phosphatidate phosphatase LPIN1 (LPIN1)
5. Oleoyl-CoA + DG(20:0/14:0/0:0) => Coenzyme A + TG(20:0/14:0/18:1(9Z)); catalysed by Diacylglycerol O-acyltransferase 1 (DGAT1)

## Linked pathways
Glycolysis via Dihydroxyacetone phosphate

## Proteins
Glycerol-3-phosphate acyltransferase 1, mitochondrial (GPAM, Q9HCL2); Glycerol-3-phosphate dehydrogenase [NAD(+)], cytoplasmic (GPD1, P21695); 1-acyl-sn-glycerol-3-phosphate acyltransferase alpha (AGPAT1, Q99943); Diacylglycerol O-acyltransferase 1 (DGAT1, O75907); Phosphatidate phosphatase LPIN1 (LPIN1, Q14693)

## Metabolites
Coenzyme A; DG(20:0/14:0/0:0); Dihydroxyacetone phosphate; Eicosanoyl-CoA; Glycerol 3-phosphate; Hydrogen Ion; LPA(20:0/0:0); NAD; NADH; Oleoyl-CoA; PA(20:0/14:0); Phosphate; TG(20:0/14:0/18:1(9Z)); Tetradecanoyl-CoA; Water

## References
PMID 18238778, PMID 21873652, PMID 16214399, PMID 8944226, PMID 24549054, PMID 7772607, PMID 14702039, PMID 17974005